One subsystem of AGORA2 Bacillus cereus Rock4 2, a genome-scale metabolic model of Bacillus cereus Rock4 2, version 2.01: 68 reactions and 73 genes.

reaction | equation | compartment | EC | gene rule | PMID
2,3-Cyclic UMP 3-nucleotidohydrolase | 2,3-cyclic UMP(1-) + Water => 3-UMP(2-) + proton | cytosol | 3.1.4.16 | WP_001171075.1 or BCERE0023_RS12980 or BCERE0023_RS19825 or WP_000748617.1 | -
2,3-Cyclic CMP 3-nucleotidohydrolase | 2,3-Cyclic CMP + Water => 3-cmp + proton | cytosol | 3.1.4.16 | BCERE0023_RS19825 or WP_000748617.1 or WP_001171075.1 or BCERE0023_RS12980 | -
2,3-Cyclic AMP 3-nucleotidohydrolase | 2,3-Cyclic AMP + Water => 3-AMP(2-) + proton | cytosol | 3.1.4.16 | BCERE0023_RS12980 or WP_001171075.1 or WP_000748617.1 or BCERE0023_RS19825 | -
2,3-Cyclic GMP 3-nucleotidohydrolase | 2,3-Cyclic GMP + Water => 3-GMP + proton | cytosol | 3.1.4.16 | BCERE0023_RS19825 or WP_000748617.1 or WP_001171075.1 or BCERE0023_RS12980 | -
Adenylate Kinase | AMP + ATP <=> 2 ADP | cytosol | 2.7.4.3 | BCERE0023_RS00700 or WP_001048989.1 | -
adenylate kinase (Inorganic triphosphate) | AMP + triphosphate(5-) <=> ADP + Diphosphate | cytosol | 2.7.4.3 | BCERE0023_RS00700 or WP_001048989.1 | -
Adenylate Cyclase | ATP => 3,5-cyclic AMP(1-) + Diphosphate | cytosol | 4.6.1.1 | BCERE0023_RS05895 or BCERE0023_RS05895 | -
ADPribose Diphosphatase | ADPribose + Water => AMP + 2 proton + alpha-D-Ribose 5-phosphate | cytosol | 3.6.1.13 | WP_000067041.1 or WP_000153592.1 or BCERE0023_RS19965 | -
3, 5-Bisphosphate Nucleotidase | Water + adenosine 3,5-bismonophosphate(4-) => AMP + hydrogenphosphate | cytosol | 3.1.3.7, 3.1.3.97 | - | -
ATPcytidine 5-Phosphotransferase | ATP + Cytidine => ADP + CMP + proton | cytosol | 2.7.1.213, 2.7.1.48 | BCERE0023_RS21610 or (WP_001080549.1 or BCERE0023_RS14525 or BCERE0023_RS14245 or WP_000537078.1 or WP_000106112.1) | -
cytidine kinase (GTP) | Cytidine + GTP => CMP + GDP + proton | cytosol | 2.7.1.213, 2.7.1.48 | BCERE0023_RS21610 or (WP_000106112.1 or BCERE0023_RS14245 or BCERE0023_RS14525 or WP_001080549.1 or WP_000537078.1) | -
Cytidylate Kinase (CMP) | ATP + CMP <=> ADP + CDP | cytosol | 2.7.4.14, 2.7.4.25 | BCERE0023_RS07340 or WP_000361257.1 | -
Nucleoside-Diphosphate Kinase (ATP:CDP) | ATP + CDP <=> ADP + CTP | cytosol | 2.7.4.6 | BCERE0023_RS07430 or WP_000415883.1 | -
ribonucleoside-triphosphate reductase (CTP) | CTP + Reduced thioredoxin => dCTP + Water + Oxidized thioredoxin | cytosol | 1.17.4.2 | BCERE0023_RS17345 or WP_000940075.1 | -
Nucleoside-Diphosphate Kinase (ATP:dCDP) | ATP + dCDP <=> ADP + dCTP | cytosol | 2.7.4.6 | BCERE0023_RS07430 or WP_000415883.1 | -
Ribonucleoside-Diphosphate Reductase (CDP) | CDP + Reduced thioredoxin => dCDP + Water + Oxidized thioredoxin | cytosol | 1.17.4.1 | BCERE0023_RS06610 and BCERE0023_RS06620 and BCERE0023_RS06615 | -
Cytidylate Kinase (dCMP) | ATP + dCMP <=> ADP + dCDP | cytosol | 2.7.4.13, 2.7.4.14, 2.7.4.25 | WP_000361257.1 or BCERE0023_RS07340 | -
Deoxyuridine Kinase (ATP:Deoxyuridine) | ATP + Deoxyuridine => ADP + dUMP + proton | cytosol | 2.7.1.145, 2.7.1.21 | (BCERE0023_RS26060 or WP_000280859.1) or WP_000380494.1 | -
Thymidylate Synthase | dUMP + 5,10-Methylenetetrahydrofolate => 7,8-Dihydrofolate + dTMP | cytosol | 2.1.1.45 | WP_000679605.1 or BCERE0023_RS10450 | -
DTMP Kinase | ATP + dTMP => ADP + dTDP | cytosol | 2.7.4.12, 2.7.4.13, 2.7.4.9 | BCERE0023_RS00155 or WP_000677214.1 | -
Nucleoside-Diphosphate Kinase (ATP:dTDP) | ATP + dTDP <=> ADP + dTTP | cytosol | 2.7.4.6 | BCERE0023_RS07430 or WP_000415883.1 | -
ATP:dUMP Phosphotransferase | ATP + dUMP <=> ADP + dUDP | cytosol | 3.2.1.18 | BCERE0023_RS18990 or WP_001257741.1 | -
Nucleoside-Diphosphate Kinase (ATP:dUDP) | ATP + dUDP <=> ADP + dUTP | cytosol | 2.7.4.6 | BCERE0023_RS07430 or WP_000415883.1 | -
Deoxyuridine Phosphorylase | Deoxyuridine + hydrogenphosphate <=> 2-Deoxy-D-ribose 1-phosphate + uracil | cytosol | 2.4.2.1, 2.4.2.2, 2.4.2.3, 2.4.2.4 | (BCERE0023_RS24220 or BCERE0023_RS20005 or BCERE0023_RS07170) or (WP_001243073.1 or WP_001983022.1 or BCERE0023_RS08940 or BCERE0023_RS20010) or (WP_001078446.1 or WP_000110707.1) | -
Guanylate Kinase (GMP:ATP) | ATP + GMP <=> ADP + GDP | cytosol | 2.7.4.8 | (BCERE0023_RS18990 or WP_001257741.1) or (WP_001257741.1 or BCERE0023_RS18990) | -
GMP Reductase | GMP + 2 proton + Nicotinamide adenine dinucleotide phosphate - reduced => IMP + Nicotinamide adenine dinucleotide phosphate + Ammonium | cytosol | 1.7.1.7 | BCERE0023_RS26675 | -
Adenylosuccinate Synthase | L-aspartate + GTP + IMP => N6-(1,2-Dicarboxyethyl)-AMP + GDP + 2 proton + hydrogenphosphate | cytosol | 6.3.4.4 | BCERE0023_RS26725 or WP_000100237.1 | -
IMP Dehydrogenase | Water + IMP + Nicotinamide adenine dinucleotide => proton + Nicotinamide adenine dinucleotide - reduced + Xanthosine 5-phosphate | cytosol | 1.1.1.205 | BCERE0023_RS00130 or WP_000264088.1 | -
5-Nucleotidase (XMP) | Water + Xanthosine 5-phosphate => hydrogenphosphate + xanthosine | cytosol | 3.1.3.5 | BCERE0023_RS19935 or BCERE0023_RS14895 | -
Purine-Nucleoside Phosphorylase (Xanthosine) | hydrogenphosphate + xanthosine <=> alpha-D-Ribose 1-phosphate + Xanthine | cytosol | 2.4.2.-, 2.4.2.1 | (BCERE0023_RS07170 or BCERE0023_RS24220 or BCERE0023_RS20005) or (WP_000110707.1 or WP_001078446.1) | -
Purine-Nucleoside Phosphorylase (Adenosine) | Adenosine + hydrogenphosphate <=> Adenine + alpha-D-Ribose 1-phosphate | cytosol | 2.4.2.1 | (BCERE0023_RS07170 or BCERE0023_RS20005 or BCERE0023_RS24220) or (WP_001078446.1 or WP_000110707.1) | -
adenine deaminase | Adenine + Water + proton => Hypoxanthine + Ammonium | cytosol | 3.5.4.2 | BCERE0023_RS14355 or WP_000504393.1 | -
Hypoxanthine:Oxygen Oxidoreductase | Water + Hypoxanthine + O2 => Hydrogen peroxide + Xanthine | cytosol | 1.17.3.2 | WP_000940075.1 | -
Xanthosine hydrolase | Water + xanthosine => D-ribose + Xanthine | cytosol | 3.2.2.8 | WP_001125050.1 or BCERE0023_RS11245 or BCERE0023_RS13750 or BCERE0023_RS17075 or WP_001223680.1 or BCERE0023_RS12700 or BCERE0023_RS25045 | -
Guanosine Aminohydrolase | Guanosine + Water + proton <=> Ammonium + xanthosine | cytosol | 3.5.4.15 | WP_000803961.1 or BCERE0023_RS06910 | -
Inosine hydrolase | Water + Inosine => Hypoxanthine + D-ribose | cytosol | 3.2.2.8 | WP_001125050.1 or BCERE0023_RS11245 or BCERE0023_RS13750 or BCERE0023_RS17075 or WP_001223680.1 or BCERE0023_RS12700 or BCERE0023_RS25045 | -
Nucleoside-Diphosphate Kinase (ATP:GDP) | ATP + GDP <=> ADP + GTP | cytosol | 2.7.4.6 | BCERE0023_RS07430 or WP_000415883.1 | -
Nucleoside-Diphosphate Kinase (ATP:DIDP) | ATP + dIDP <=> ADP + dITP(4-) | cytosol | 2.7.4.6 | WP_000415883.1 | -
Nucleoside-Diphosphate Kinase (ATP:UDP) | ATP + UDP <=> ADP + UTP | cytosol | 2.7.4.6 | BCERE0023_RS07430 or WP_000415883.1 | -
CTP Synthase (NH3) | ATP + Ammonium + UTP => ADP + CTP + 2 proton + hydrogenphosphate | cytosol | 6.3.4.2 | (BCERE0023_RS26110 or WP_000846984.1) or (WP_000412309.1 or BCERE0023_RS22485) | -
UTPcytidine 5-phosphotransferase | Cytidine + UTP => CMP + proton + UDP | cytosol | 2.7.1.48 | BCERE0023_RS21610 or (WP_001080549.1 or BCERE0023_RS14525 or BCERE0023_RS14245 or WP_000537078.1 or WP_000106112.1) | -
ribonucleoside-triphosphate reductase (UTP) | Reduced thioredoxin + UTP => dUTP + Water + Oxidized thioredoxin | cytosol | 1.17.4.2 | BCERE0023_RS17345 or WP_000940075.1 | -
ATP:nucleoside-phosphate phosphotransferase | ATP + Nucleoside phosphate <=> ADP + Nucleoside diphosphate | cytosol | - | WP_001257741.1 or BCERE0023_RS18990 | -
5-Nucleotidase (AMP) | AMP + Water => Adenosine + hydrogenphosphate | cytosol | 3.1.3.5 | BCERE0023_RS14895 or BCERE0023_RS19935 | -
Adenosine Kinase | Adenosine + ATP => ADP + AMP + proton | cytosol | 2.7.1.20, 2.7.1.74 | BCERE0023_RS22720 or WP_000219315.1 | -
5-Nucleotidase (GMP) | GMP + Water => Guanosine + hydrogenphosphate | cytosol | 3.1.3.5 | BCERE0023_RS14895 or BCERE0023_RS19935 | -
Guanosine ribohydrolase | Guanosine + Water => Guanine + D-ribose | cytosol | 3.2.2.1 | WP_001223680.1 or BCERE0023_RS12700 or BCERE0023_RS25045 or WP_001125050.1 or BCERE0023_RS11245 or BCERE0023_RS13750 or BCERE0023_RS17075 | -
guanosine-3,5-bis(diphosphate) 3-diphosphatase | Water + Guanosine 3,5-bis(diphosphate) => GDP + Diphosphate | cytosol | 3.1.7.2 | BCERE0023_RS27650 | -
Ribonucleoside-Diphosphate Reductase (ADP) | ADP + Reduced thioredoxin => dADP + Water + Oxidized thioredoxin | cytosol | 1.17.4.1 | BCERE0023_RS06615 and BCERE0023_RS06620 and BCERE0023_RS06610 | -
guanylate kinase (GMPdATP) | dATP + GMP <=> dADP + GDP | cytosol | 2.7.4.8 | WP_001257741.1 or BCERE0023_RS18990 | -
Nucleoside-Diphosphate Kinase (ATP:dADP) | ATP + dADP <=> ADP + dATP | cytosol | 2.7.4.6 | BCERE0023_RS07430 or WP_000415883.1 | -
ATP:AMP Phosphotransferase Ec:2.7.4.11 | ATP + dAMP(2-) <=> ADP + dADP | cytosol | 2.7.4.11 | BCERE0023_RS00700 or WP_001048989.1 | -
Ribonucleoside-Diphosphate Reductase (GDP) | GDP + Reduced thioredoxin => dGDP + Water + Oxidized thioredoxin | cytosol | 1.17.4.1 | BCERE0023_RS06615 and BCERE0023_RS06620 and BCERE0023_RS06610 | -
Deoxyguanylate Kinase (dGMP:ATP) | ATP + dGMP <=> ADP + dGDP | cytosol | 2.7.4.12, 2.7.4.13, 2.7.4.8 | (BCERE0023_RS18990 or WP_001257741.1) or (BCERE0023_RS18990 or WP_001257741.1) | -
Nucleoside-Diphosphate Kinase (ATP:dGDP) | ATP + dGDP <=> ADP + dGTP | cytosol | 2.7.4.6 | BCERE0023_RS07430 or WP_000415883.1 | -
Ribonucleoside-Diphosphate Reductase (UDP) | Reduced thioredoxin + UDP => dUDP + Water + Oxidized thioredoxin | cytosol | 1.17.4.1 | BCERE0023_RS06610 and BCERE0023_RS06620 and BCERE0023_RS06615 | -
ribonucleoside-triphosphate reductase (ATP) | ATP + Reduced thioredoxin => dATP + Water + Oxidized thioredoxin | cytosol | 1.17.4.2 | BCERE0023_RS17345 or WP_000940075.1 | -
ribonucleoside-triphosphate reductase (GTP) | GTP + Reduced thioredoxin => dGTP + Water + Oxidized thioredoxin | cytosol | 1.17.4.2 | BCERE0023_RS17345 or WP_000940075.1 | -
Sulfate Adenylyltransferase | ATP + proton + sulfate => 5-adenylyl sulfate(2-) + Diphosphate | cytosol | 2.7.7.4 | BCERE0023_RS06965 | -
Adenylyl-Sulfate Kinase | 5-adenylyl sulfate(2-) + ATP => ADP + proton + Phosphoadenosine phosphosulfate | cytosol | 2.7.1.25 | BCERE0023_RS06970 | -
Thymidine Kinase (ATP:Thymidine) | ATP + Thymidine => ADP + dTMP + proton | cytosol | 2.7.1.145, 2.7.1.21 | (WP_000280859.1 or BCERE0023_RS26060) or WP_000380494.1 | -
UMP Kinase | ATP + UMP <=> ADP + UDP | cytosol | 2.7.4.14, 2.7.4.22, 2.7.4.4 | (WP_001048989.1 or BCERE0023_RS00700) or (BCERE0023_RS18990 or WP_001257741.1) | -
ITPcytidine 5-phosphotransferase | Cytidine + ITP(3-) => CMP + proton + IDP(3-) | cytosol | 2.7.4.14 | WP_000361257.1 or BCERE0023_RS07340 | -
Nucleoside-Diphosphate Kinase (ATP:IDP) | ATP + IDP(3-) <=> ADP + ITP(3-) | cytosol | 2.7.4.6 | BCERE0023_RS07430 or WP_000415883.1 | -
Deoxyadenosine Kinase | ATP + 2-deoxyadenosine => ADP + dAMP(2-) + proton | cytosol | 2.7.1.145, 2.7.1.74, 2.7.1.76 | (BCERE0023_RS00090 or BCERE0023_RS00095) and (BCERE0023_RS00090 or WP_000148215.1 or BCERE0023_RS00095) | -
5-Nucleotidase (dAMP) | dAMP(2-) + Water => 2-deoxyadenosine + hydrogenphosphate | cytosol | 3.1.3.5, 3.1.3.89 | BCERE0023_RS19935 or BCERE0023_RS14895 | -
5-Nucleotidase (dGMP) | dGMP + Water => Deoxyguanosine + hydrogenphosphate | cytosol | 3.1.3.5, 3.1.3.89 | BCERE0023_RS19935 or BCERE0023_RS14895 | -
ATP:Deoxyguanosine 5-Phosphotransferase | ATP + Deoxyguanosine => ADP + dGMP + proton | cytosol | 2.7.1.113 | ((BCERE0023_RS00095 or WP_000148215.1 or BCERE0023_RS00090) and (BCERE0023_RS00095 or BCERE0023_RS00090)) or (BCERE0023_RS00090 or BCERE0023_RS00095 or WP_000148215.1) | -

Genes: WP_001171075.1, BCERE0023_RS12980, BCERE0023_RS19825, WP_000748617.1, BCERE0023_RS14355, WP_000504393.1, BCERE0023_RS00700, WP_001048989.1, BCERE0023_RS05895, BCERE0023_RS22720, WP_000219315.1, WP_000067041.1, WP_000153592.1, BCERE0023_RS19965, BCERE0023_RS06970, BCERE0023_RS26725, WP_000100237.1, BCERE0023_RS26110, WP_000846984.1, WP_000412309.1, BCERE0023_RS22485, BCERE0023_RS21610, WP_001080549.1, BCERE0023_RS14525, BCERE0023_RS14245, WP_000537078.1, WP_000106112.1, WP_000361257.1, BCERE0023_RS07340, BCERE0023_RS00090, BCERE0023_RS00095, WP_000148215.1, BCERE0023_RS18990, WP_001257741.1, BCERE0023_RS00155, WP_000677214.1, BCERE0023_RS26060, WP_000280859.1, WP_000380494.1, BCERE0023_RS24220, BCERE0023_RS20005, BCERE0023_RS07170, WP_001243073.1, WP_001983022.1, BCERE0023_RS08940, BCERE0023_RS20010, WP_001078446.1, WP_000110707.1, BCERE0023_RS26675, WP_001223680.1, BCERE0023_RS12700, BCERE0023_RS25045, WP_001125050.1, BCERE0023_RS11245, BCERE0023_RS13750, BCERE0023_RS17075, BCERE0023_RS00130, WP_000264088.1, BCERE0023_RS07430, WP_000415883.1, BCERE0023_RS19935, BCERE0023_RS14895, BCERE0023_RS27650, BCERE0023_RS06615, BCERE0023_RS06620, BCERE0023_RS06610, BCERE0023_RS17345, WP_000940075.1, BCERE0023_RS06965, WP_000679605.1, BCERE0023_RS10450, WP_000803961.1, BCERE0023_RS06910

Subsystem: Nucleotide interconversion